Dorea longicatena DSM 13814 (cgj-tang/MAMBO_MCMC_run), a genome-scale metabolic model of Dorea longicatena DSM 13814: subsystems with one or two reactions
The model file names no subsystems; reactions are grouped by the subsystem or pathway that their identifiers have in BiGG, VMH, KEGG or MetaCyc, so a group may be only a fragment of its pathway.

- D-2,3-Diketo 4-deoxy-epi-inositol + H2O => 5-Deoxy glucuronic acid + H+ in the cytosol. D-2,3-Dikety 4-deoxy-epi-inisitol dehydratase (EC 3.7.1.22), encoded by 0000000.0.peg.2279.
- 5-Deoxy glucuronic acid <=> 2-deoxy-5-keto-D-gluconic acid in the cytosol. 5-deoxy-glucuronate isomerase (EC 5.3.1.-) (EC 5.3.1.30), encoded by 0000000.0.peg.2280.
Subsystem: Inositol phosphate metabolism

- H2O + Salicin 6-phosphate => 2-(Hydroxymethyl)phenol + beta-D-glucose 6-phosphate in the cytosol. Salicin 6 phosphate glucohydrolase (EC 3.2.1.86), encoded by 0000000.0.peg.1045 or 0000000.0.peg.269.
- H+ + pyruvate + Thiamine diphosphate => CO2 + Hydroxy ethyl Thiamin diphosphate in the cytosol. pyruvatethiamin diphosphate acetaldehydetransferase (EC 2.2.1.6), encoded by (411462.6.peg.1427 and 411462.6.peg.648) or (411462.6.peg.943 and 411462.6.peg.944).
Subsystem: Energy Production and Conversion

- 4-Aminobutanal + H2O + NADP+ <=> 4-Aminobutanoate + 2 H+ + NADPH in the cytosol. 4-Aminobutyraldehyde:nad[c]+ oxidoreductase (EC 1.2.1.3), encoded by 0000000.0.peg.64.
Subsystem: beta-Alanine metabolism

- 5-amino-1-(5-phospho-D-ribosyl)imidazole + H2O => 4-Amino-5-hydroxymethyl-2-methylpyrimidine + glycolaldehyde + 0.5 O2 + phosphate in the cytosol. 4-amino-5-hydroxymethyl-2-methylpyrimidine synthetase, encoded by 0000000.0.peg.765.
- ATP + Thiamin => AMP + H+ + Thiamine diphosphate in the cytosol. Thiamin pyrophosphokinase (EC 2.7.6.2) (EC 4.2.3.1), encoded by 0000000.0.peg.1616.
Subsystem: Thiamine metabolism

- NAD+ + O-Phospho-4-hydroxy-L-threonine <=> 2-Amino-3-oxo-4-phosphonooxybutyrate + H+ + NADH in the cytosol. NAD-dependent threonine 4-phosphate dehydrogenase (EC 1.1.1.262), encoded by 0000000.0.peg.1828 or 0000000.0.peg.1969.
- 2-Amino-3-oxo-4-phosphonooxybutyrate + H+ => 3-Amino-2-oxopropyl phosphate + CO2 in the cytosol. 4-hydroxythreonine-4-phosphate dehydrogenase (EC 1.1.1.262), no gene assigned.
Subsystem: Vitamin B6 metabolism

- ADP [cytosol] + 4 H+ [extracellular] + phosphate [cytosol] => ATP [cytosol] + H2O [cytosol] + 3 H+ [cytosol]. ATP synthase (four protons for one ATP) (EC 3.6.3.14), encoded by 0000000.0.peg.2310 and 0000000.0.peg.2535 and 0000000.0.peg.2536 and 0000000.0.peg.2537 and 0000000.0.peg.2538 and 0000000.0.peg.2539 and 0000000.0.peg.2540 and 0000000.0.peg.2541 and 0000000.0.peg.2542.
- Reduced ferredoxin => Oxidized ferredoxin + Hydrogen in the cytosol. hydrogen:ferredoxin oxidoreductase (EC 1.12.7.2), no gene assigned.
Subsystem: Respiration

- Biotinyl-5'-AMP + Diphosphate => ATP + Biotin + H+ in the cytosol. biotin-[acetyl-CoA-carboxylase] ligase, irreversible (EC 6.2.1.11, 6.3.4.9, 6.3.4.10, 6.3.4.11, 6.3.4.15), encoded by 0000000.0.peg.2475.
- Holocarboxylase (biotin covalent bound to Lys residue of apoC) + ATP + Bicarbonate => ADP + Carboxybiotin-carboxyl-carrier protein + H+ + phosphate in the cytosol. biotin-carboxyl-carrier-protein:carbon-dioxide ligase (ADP-forming), encoded by 0000000.0.peg.2018 and 0000000.0.peg.2020 and 0000000.0.peg.2475.
Subsystem: Biotin metabolism

- Carbamate + 2 H+ <=> CO2 + Ammonium in the cytosol. carbamate hydro-lyase (EC 4.2.1.104), no gene assigned.
- CO2 + H2O <=> H+ + Bicarbonate in the cytosol. carboxylic acid dissociation (EC 4.2.1.1), no gene assigned.
Subsystem: Nitrogen metabolism

- cellobiose [extracellular] + Phosphoenolpyruvate [cytosol] => 6-Phospho-beta-D-glucosyl-(1,4)-D-glucose [cytosol] + pyruvate [cytosol]. cellobiose transport via PEPPyr PTS, encoded by 0000000.0.peg.1042 and 0000000.0.peg.1043 and 0000000.0.peg.1044.
Subsystem: Transport, Inner Membrane

- H2O + N6-Acetyl-LL-2,6-diaminoheptanedioate <=> LL-2,6-Diaminoheptanedioate + acetate in the cytosol. N-acetyl-L,L-diaminopimelate deacetylase (EC 3.5.1.47), encoded by 411462.6.peg.588.
Subsystem: Lysine biosynthesis

- dCMP + H2O + H+ <=> dUMP + Ammonium in the cytosol. dCMP deaminase (EC 3.5.4.12), encoded by 0000000.0.peg.2619.
- ITP(3-) + Uridine => H+ + IDP(3-) + UMP in the cytosol. Uridine kinase (ITP:Uridine) (EC 3.2.1.18), encoded by 0000000.0.peg.658.
Subsystem: Pyrimidine metabolism

- 2-Dehydro-3-deoxy-D-gluconate [extracellular] + H+ [extracellular] <=> 2-Dehydro-3-deoxy-D-gluconate [cytosol] + H+ [cytosol]. 2-dehydro-3-deoxy-D-gluconate transport via proton symport, reversible, encoded by 0000000.0.peg.1971 or 0000000.0.peg.2287.
Subsystem: Secondary transporters

- Dihydroneopterin => 2-Amino-4-hydroxy-6-hydroxymethyl-7,8-dihydropteridine + glycolaldehyde in the cytosol. dihydroneopterin aldolase (EC 4.1.2.25), encoded by 0000000.0.peg.1856.
- 2-Amino-4-hydroxy-6-hydroxymethyl-7,8-dihydropteridine + 4-Aminobenzoate => Dihydropteroate + H2O in the cytosol. dihydropteroate synthase (EC 2.5.1.15), encoded by 0000000.0.peg.1855.
Subsystem: Folate biosynthesis

- GTP + 3 H2O => 2,5-Diamino-6-hydroxy-4-(5-phosphoribosylamino)-pyrimidine + Formate + 2 H+ + Diphosphate in the cytosol. GTP cyclohydrolase II (EC 3.5.4.25), encoded by 0000000.0.peg.1509.
- 2,5-Diamino-6-hydroxy-4-(5-phosphoribosylamino)-pyrimidine + H2O + H+ => 5-Amino-6-(5-phosphoribosylamino)uracil + Ammonium in the cytosol. diaminohydroxyphosphoribosylaminopyrimidine deaminase (EC 3.5.4.26), encoded by 0000000.0.peg.1511.
Subsystem: Riboflavin metabolism

- D-2,3-Diketo 4-deoxy-epi-inositol + H2O => 2-deoxy-5-keto-D-gluconic acid + H+ in the cytosol. D-2,3-Diketo 4-deoxy-epi-inositol dehydratase (EC 3.7.1), encoded by 0000000.0.peg.2279.
Subsystem: Inositol Metabolism

- ATP + CoA + tetradecanoate (n-C14:0) <=> AMP + Diphosphate + Tetradecanoyl-CoA (n-C14:0CoA) in the cytosol. fatty-acid--CoA ligase (tetradecanoate) (EC 6.2.1.3), encoded by 0000000.0.peg.30.
Subsystem: Fatty Acid Degradation

- Formate + NAD+ => CO2 + NADH in the cytosol. formate dehydrogenase (EC 1.2.1.2), encoded by 0000000.0.peg.760.
Subsystem: Methane metabolism

- Farnesyl diphosphate + Isopentenyl diphosphate => 2-trans,6-trans,10-trans-geranylgeranyl diphosphate(3-) + Diphosphate in the cytosol. farnesyltranstransferase (EC 2.5.1.29), encoded by 0000000.0.peg.1477.
Subsystem: Cholesterol metabolism

- CTP + Glycerol 3-phosphate + H+ => CDPglycerol + Diphosphate in the cytosol. glycerol-3-phosphate cytidylyltransferase (EC 2.7.7.39), encoded by 0000000.0.peg.2384.
- all-trans-Hexaprenyl diphosphate + Isopentenyl diphosphate => all-trans-Heptaprenyl diphosphate + Diphosphate in the cytosol. trans-hexaprenyltranstransferase (EC 2.5.1.30), encoded by 0000000.0.peg.1477.
Subsystem: Teichoic acid biosynthesis

- ATP + Glycine + 5-Phospho-beta-D-ribosylamine => ADP + N1-(5-Phospho-D-ribosyl)glycinamide + H+ + phosphate in the cytosol. phosphoribosylglycinamide synthetase (EC 6.3.4.13), encoded by 411462.6.peg.1806.
- 10-Formyltetrahydrofolate + N1-(5-Phospho-D-ribosyl)glycinamide => N2-Formyl-N1-(5-phospho-D-ribosyl)glycinamide + H+ + 5,6,7,8-Tetrahydrofolate in the cytosol. phosphoribosylglycinamide formyltransferase, irreversible (EC 2.1.2.2), encoded by 411462.6.peg.1807.
Subsystem: Purine synthesis

- Glycine + H+ + Lipoylprotein => S-Aminomethyldihydrolipoylprotein + CO2 in the cytosol. glycine-cleavage complex (EC 1.4.4.2), encoded by 0000000.0.peg.2629 and 0000000.0.peg.2630.
Subsystem: Glycine, serine and threonine metabolism

- S-Aminomethyldihydrolipoylprotein + 5,6,7,8-Tetrahydrofolate => Dihydrolipolprotein + 5,10-Methylenetetrahydrofolate + Ammonium in the cytosol. glycine cleavage complex (EC 2.1.2.10), encoded by 0000000.0.peg.2631 and 0000000.0.peg.2632.
Subsystem: One carbon pool by folate

- ADP alpha-D-glucoside(2-) + glycogen(n-1) <=> ADP + Glycogen in the cytosol. Glycogen synthase ADPGlc (EC 2.4.1.21), encoded by 0000000.0.peg.400.
Subsystem: Glycogen and sucrose metabolism

- ATP + Ammonium + Undecaprenyl-diphospho-N-acetylmuramoyl-(N-acetylglucosamine)-L-ala-D-glu-meso-2,6-diaminopimeloyl-D-ala-D-ala => ADP + H+ + phosphate + Undecaprenyl-diphospho-N-acetylmuramoyl-(N-acetylglucosamine)-L-alanyl-D-glutaminyl-meso-2,6-diaminopimeloyl-D-alanyl-D-alanine in the cytosol. glutamine synthetase (uaagmda) (EC 6.3.1.2), encoded by 0000000.0.peg.2227.
Subsystem: Peptidoglycan biosynthesis

- glyoxylate + H2O + NAD+ => 2 H+ + NADH + oxalate(2-) in the cytosol. glyoxylate oxidase (EC 1.2.3.5), encoded by 0000000.0.peg.64.
- 2-Hydroxy-3-oxopropanoate + H+ + NADPH => D-glycerate + NADP+ in the cytosol. tartronate semialdehyde reductase, NADP (EC 1.1.1.60), encoded by 0000000.0.peg.1144 or 0000000.0.peg.1832.
Subsystem: Glyoxylate and dicarboxylate metabolism

- glycine betaine + 2 H+ + NADH + phosphate => Acetyl phosphate + H2O + NAD+ + trimethylamine in the cytosol. Betaine reductase (EC 1.21.4.4), no gene assigned.
Subsystem: Stickland Reaction

- Glycylphenylalanine + H2O <=> Glycine + L-phenylalanine in the cytosol. hydrolysis of glycylphenylalanine (EC 3.4.11.2, 3.4.13), encoded by 0000000.0.peg.104 or 0000000.0.peg.1258 or 0000000.0.peg.1331 or 0000000.0.peg.1936 or 0000000.0.peg.417 or 0000000.0.peg.911.
Subsystem: Alternate Carbon and Nitrogen source, Dipeptide Metabolism

- Glycine + 2 H+ + NADH + phosphate => Acetyl phosphate + H2O + NAD+ + Ammonium in the cytosol. Glycine reductase (EC 1.21.4.2), no gene assigned.
- ATP + IDP(3-) <=> ADP + ITP(3-) in the cytosol. nucleoside-diphosphate kinase (ATP:IDP) (EC 2.7.4.6), no gene assigned.
Subsystem: Purine metabolism

- ATP + D-Glucosamine => ADP + D-Glucosamine 6-phosphate + H+ in the cytosol. hexokinase (D-glucosamine:ATP) (EC 2.7.1.1), no gene assigned.
- Phosphoenolpyruvate + UDP-N-acetyl-alpha-D-glucosamine(2-) <=> phosphate + UDP-N-acetyl-3-O-(1-carboxyvinyl)-D-glucosamine in the cytosol. UDP-N-acetylglucosamine 1-carboxyvinyltransferase (EC 2.5.1.7), encoded by 0000000.0.peg.2484.
Subsystem: Aminosugar metabolism

- 2-Oxoglutarate + L-Histidinol phosphate <=> L-glutamate(1-) + 3-(Imidazol-4-yl)-2-oxopropyl phosphate in the cytosol. Histidinol-phosphate aminotransferase (EC 2.6.1.9), encoded by 411462.6.peg.2708.
Subsystem: Amino acids and related molecules

- L-Arogenate + Oxaloacetate <=> L-aspartate(1-) + Prephenate in the cytosol. L-arogenate:2-oxoglutarate aminotransferase (EC 2.6.1.57), encoded by 411462.6.peg.2709.
Subsystem: Phenylalanine metabolism

- (S)-malate(2-) + NADP+ => CO2 + NADPH + pyruvate in the cytosol. malic enzyme (NADP) (EC 1.1.1.40), encoded by 0000000.0.peg.2716.
- H2O + Diphosphate => H+ + 2 phosphate in the cytosol. inorganic diphosphatase (EC 3.6.1.1), encoded by 0000000.0.peg.924.
Subsystem: Anaplerotic Reactions

- dTTP + NAD+ => dTDP + H+ + NADP+ in the cytosol. NAD kinase (dTTP) (EC 2.7.1.23), encoded by 0000000.0.peg.395.
Subsystem: Nucleotides and nucleic acids

- H+ + Nicotinate + 5-Phospho-alpha-D-ribose 1-diphosphate => Nicotinate D-ribonucleotide + Diphosphate in the cytosol. NAPRTase (EC 6.3.4.21), encoded by 0000000.0.peg.817.
Subsystem: Nicotinate and nicotinamide metabolism

- 2-Octaprenylphenol + H+ + NADPH + O2 => 2-Octaprenyl-6-hydroxyphenol + H2O + NADP+ in the cytosol. R04987 (EC 1.14.13.-), encoded by 0000000.0.peg.313.
- 2-Oxoglutarate + H+ + Isochorismate => 2-Succinyl-5-enolpyruvyl-6-hydroxy-3-cyclohexene-1-carboxylate + CO2 in the cytosol. 2-succinyl-5-enolpyruvyl-6-hydroxy-3-cyclohexene-1-carboxylic-acid synthase (EC 2.2.1.9), encoded by 0000000.0.peg.1171.
Subsystem: Ubiquinone and other terpenoid-quinone biosynthesis

- Orotate + 5-Phospho-alpha-D-ribose 1-diphosphate => Orotidine 5'-phosphate + Diphosphate in the cytosol. Orotidine-5'-phosphate pyrophosphate phosphoribosyltransferase (EC 2.4.2.10), encoded by 411462.6.peg.1814.
- dTTP + Uridine => dTDP + H+ + UMP in the cytosol. uridine kinase (dTTP:Uridine) (EC 2.7.1.48), no gene assigned.
Subsystem: Pyrimidine synthesis

- H+ + Precorrin 8 => Hydrogenobyrinate in the cytosol. precorrin-8X methylmutase (EC 5.4.1.2), encoded by 0000000.0.peg.228.
Subsystem: Cofactor biosynthesis: Vitamin B12

- H+ + lipoamide + pyruvate => S-Acetyldihydrolipoamide + CO2 in the cytosol. pyruvate dehydrogenase (lipoamide) (EC 1.2.4.1), no gene assigned.
- S-Acetyldihydrolipoamide + CoA <=> Acetyl-CoA + dihydrolipoamide in the cytosol. pyruvate dehydrogenase (dihydrolipoamide) reversible (EC 2.3.1.12), no gene assigned.
Subsystem: Gluconeogenesis

- ATP + phosphate + pyruvate => AMP + H+ + Phosphoenolpyruvate + Diphosphate in the cytosol. Pyruvate,phosphate dikinase. (EC 2.7.9.1), encoded by 0000000.0.peg.292.
Subsystem: Central Metabolism

- D-4'-Phosphopantothenate + ATP + L-cysteine => N-((R)-4-Phosphopantothenoyl)-L-cysteine + AMP + H+ + Diphosphate in the cytosol. phosphopantothenate-cysteine ligase (EC 3.1.3.4), encoded by 0000000.0.peg.2755.
Subsystem: CoA Biosynthesis

- ATP [cytosol] + H2O [cytosol] + Raffinose [extracellular] => ADP [cytosol] + H+ [cytosol] + phosphate [cytosol] + Raffinose [cytosol]. raffinose transport via ABC system (import), no gene assigned.
Subsystem: ATP-driven transport

- H2O + Raffinose => D-Fructose + Melibiose in the cytosol. raffinose hydrolyzing enzyme (EC 3.2.1.26), encoded by (0000000.0.peg.1521 and 0000000.0.peg.1563 and 0000000.0.peg.2487) or 0000000.0.peg.1522 or 0000000.0.peg.1655.
Subsystem: Raffinose Metabolism

- L-Ribulose 5-phosphate <=> L-Xylulose 5-phosphate in the cytosol. L-ribulose-5-phosphate 3-epimerase (EC 5.1.3.22, 5.-.-.-), encoded by 411462.6.peg.1615.
- H2O + 2 NAD+ + UDPglucose <=> 3 H+ + 2 NADH + UDP-D-glucuronate in the cytosol. UDPglucoseNAD+ oxidoreductase (EC 1.1.1.22), encoded by 0000000.0.peg.2399.
Subsystem: Pentose and glucuronate interconversions

- ATP + Lipoate <=> lipoyl-AMP(1-) + Diphosphate in the cytosol. RE1944 (EC 2.3.1.65), encoded by 0000000.0.peg.2628.
Subsystem: LIPOATE METABOLISM

- ATP + H2O + Selenide => AMP + phosphate + Selenophosphate in the cytosol. Selenophosphate synthase (EC 2.7.9.3), encoded by 0000000.0.peg.1214.
Subsystem: Selenoamino acid metabolism

- Naphthyl-2-methyl-succinic acid + Succinyl-CoA <=> Naphthyl-2-methyl-succinyl-CoA + Succinate in the cytosol. Acetyl-CoA:acetoacetyl-CoA transferase, alpha subunit (EC 2.8.3.8) (EC 2.8.3.-), encoded by 0000000.0.peg.2.
Subsystem: Naphthalene degradation

- dTDP-4-dehydro-6-deoxy-L-mannose(2-) + H+ + NADPH <=> dTDP-L-rhamnose + NADP+ in the cytosol. dTDP-4-dehydrorhamnose reductase, reversible (EC 1.1.1.133), encoded by 0000000.0.peg.2366 and 0000000.0.peg.431.
Subsystem: Lipopolysaccharide biosynthesis

- Hydrogen peroxide + Reduced thioredoxin => 2 H2O + Oxidized thioredoxin in the cytosol. hydrogen peroxide reductase (thioredoxin) (EC 1.11.1.7), encoded by 0000000.0.peg.300 or 0000000.0.peg.347.
Subsystem: Cofactor and Prosthetic Group Metabolism

- H+ + NADPH + Oxidized thioredoxin <=> NADP+ + Reduced thioredoxin in the cytosol. Thioredoxin reductase (EC 1.8.1.9), encoded by 0000000.0.peg.2510 or 0000000.0.peg.301.
Subsystem: Sulfur metabolism

- UDP-N-acetyl-alpha-D-glucosamine(2-) <=> UDP-N-acetyl-D-galactosamine(2-) in the cytosol. UDP-N-acetylglucosamine 4-epimerase (EC 5.1.3.7), encoded by (0000000.0.peg.1524 and 0000000.0.peg.1775) or 0000000.0.peg.2374.
Subsystem: Aminosugars metabolism